Pathway: Caprolactam degradation - Lysobacter sp. CW239
KEGG pathway lyw00930
Organism: Lysobacter sp. CW239 (Prokaryotes > Bacteria > other Gammaproteobacteria > Lysobacter)
The steps and any description are KEGG's general ones. This genome's genes are matched to them by orthology.
Only part of this genome's gene assignments is listed here.
Class: Metabolism > Xenobiotics biodegradation and metabolism

[Reactions]
- 5-Carboxy-2-pentenoyl-CoA => (3S)-3-Hydroxyadipyl-CoA. 5-Carboxy-2-pentenoyl-CoA + H2O <=> (3S)-3-Hydroxyadipyl-CoA (R06942, EC 4.2.1.17). Catalysed by 3-hydroxyacyl-CoA dehydrogenase / enoyl-CoA hydratase / 3-hydroxybutyryl-CoA epimerase: H2514_04140.
- (3S)-3-Hydroxyadipyl-CoA => 3-Oxoadipyl-CoA. (3S)-3-Hydroxyadipyl-CoA + NAD+ <=> 3-Oxoadipyl-CoA + NADH + H+ (R06941, EC 1.1.1.35). Catalysed by 3-hydroxyacyl-CoA dehydrogenase / enoyl-CoA hydratase / 3-hydroxybutyryl-CoA epimerase: H2514_04140.
